Peptidoglycan biosynthesis in Pseudomonas aeruginosa PAO1
Subsystem of iPAE1146 (gregmedlock/psy_recon), a genome-scale metabolic model of Pseudomonas aeruginosa PAO1. It holds 8 reactions and 6 genes.

1. undecaprenol kinase (rxn03900), EC 2.7.1.66
   ATP + Undecaprenol <=> ADP + Undecaprenylphosphate  (cytoplasm)
   Genes: bacA

2. phospho-N-acetylmuramoyl-pentapeptide-transferase (meso-2,6-diaminopimelate) (rxn03904), EC 2.7.8.13
   Undecaprenylphosphate + UDP-N-acetylmuramoyl-L-alanyl-D-glutamyl-6-carboxy-L-lysyl-D-alanyl- D-alanine <=> UMP + Undecaprenyl-diphospho-N-acetylmuramoyl-L-alanyl-D-glutamyl-meso-2-6-diaminopimeloyl-D-alanyl-D-alanine  (cytoplasm)
   Genes: mraY

3. UDP-N-acetylglucosamine-N-acetylmuramyl-(pentapeptide)pyrophosphoryl-undecaprenol N-acetylglucosamine transferase (rxn03408), EC 2.4.1.227
   UDP-N-acetylglucosamine + Undecaprenyl-diphospho-N-acetylmuramoyl-L-alanyl-D-glutamyl-meso-2-6-diaminopimeloyl-D-alanyl-D-alanine <=> UDP + Undecaprenyl-diphospho-N-acetylmuramoyl--N-acetylglucosamine-L-ala-D-glu-meso-2-6-diaminopimeloyl-D-ala-D-ala  (cytoplasm)
   Genes: murG

4. Peptidoglycan subunit synthesis (rxn10199)
   Undecaprenyl-diphospho-N-acetylmuramoyl--N-acetylglucosamine-L-ala-D-glu-meso-2-6-diaminopimeloyl-D-ala-D-ala <=> Bactoprenyl diphosphate + Peptidoglycan polymer (n subunits)  (cytoplasm)
   Genes: pbpA

5. undecaprenyl-diphosphatase (rxn03901), EC 3.6.1.27
   H2O + Bactoprenyl diphosphate => H+ + Phosphate + Undecaprenylphosphate  (cytoplasm)
   Genes: bacA

6. Peptidoglycan subunit synthesis (rxn10076)
   Undecaprenyl-diphospho-N-acetylmuramoyl--N-acetylglucosamine-L-ala-D-glu-meso-2-6-diaminopimeloyl-D-ala-D-ala => Bactoprenyl diphosphate + PeptidoglycansubunitofEscherichiacoli  (cytoplasm)

7. UDP-N-acetylmuramoyl-L-alanyl-D-glutamate synthetase (rxn02008), EC 6.3.2.9
   ATP + D-Glutamate + UDP-N-acetylmuramoyl-L-alanine => H+ + Phosphate + ADP + UDP-N-acetylmuramoyl-L-alanyl-D-glutamate  (cytoplasm)
   Genes: murD

8. UDP-N-acetylmuramoyl-L-alanyl-D-glutamyl-meso-2,6-diaminopimelate synthetase (rxn02011), EC 6.3.2.13
   ATP + UDP-N-acetylmuramoyl-L-alanyl-D-glutamate + meso-2,6-Diaminopimelate => H+ + Phosphate + ADP + UDP-N-acetylmuramoyl-L-alanyl-D-gamma-glutamyl-meso-2-6-diaminopimelate  (cytoplasm)
   Genes: murE